Arginine and proline metabolism in Mycobacterium abscessus
Subsystem of EMBL GEMs Mycobacterium abscessus, a genome-scale metabolic model of Mycobacterium abscessus. It holds 27 reactions and 33 genes.
The model file names no subsystems; reactions are grouped by the subsystem or pathway that their identifiers have in BiGG, VMH, KEGG or MetaCyc, so a group may be only a fragment of its pathway.

reaction | equation | compartment | EC | gene rule | PMID
Acetylornithine deacetylase | N2-Acetyl-L-ornithine + H2O → Acetate + Ornithine | cytosol | 3.5.1.16 | YP_001702837.1 or YP_001703046.1 | -
Ornithine carbamoyltransferase | Carbamoyl phosphate + Ornithine ⇌ L-Citrulline + H+ + Phosphate | cytosol | 2.1.3.3 | YP_001703075.1 | -
Argininosuccinate synthase | L-Aspartate + ATP + L-Citrulline → AMP + N(omega)-(L-Arginino)succinate + H+ + Diphosphate | cytosol | 6.3.4.5 | YP_001703077.1 | -
Argininosuccinate lyase | N(omega)-(L-Arginino)succinate ⇌ L-Arginine + Fumarate | cytosol | 4.3.2.1 | YP_001703078.1 | -
Arginine decarboxylase | L-Arginine + H+ → Agmatine + CO2 | cytosol | 4.1.1.19 | YP_001703259.1 | -
Ornithine Decarboxylase | H+ + Ornithine → CO2 + Putrescine | cytosol | 4.1.1.17 | YP_001703259.1 | -
Putrescine Transaminase | 2-Oxoglutarate + Putrescine → 4-Aminobutanal + L-Glutamate | cytosol | 2.6.1.82 | YP_001703014.1 or YP_001705141.1 | -
Aminobutyraldehyde dehydrogenase | 4-Aminobutanal + H2O + NAD+ → 4-Aminobutanoate + 2 H+ + NADH | cytosol | 1.2.1.3 | YP_001704930.1 or YP_001705207.1 or YP_001705270.1 | -
4-aminobutyrate transaminase | 4-Aminobutanoate + 2-Oxoglutarate → L-Glutamate + Succinic semialdehyde | cytosol | 2.6.1.19 | YP_001704374.1 or YP_001704934.1 or YP_001705141.1 | -
N-acetylglutamate synthase | Acetyl-CoA + L-Glutamate → N-Acetyl-L-glutamate + CoA + H+ | cytosol | 2.3.1.1 | YP_001703072.1 or YP_001703804.1 | -
Acetylglutamate kinase | N-Acetyl-L-glutamate + ATP → N-Acetyl-L-glutamyl 5-phosphate + ADP | cytosol | 2.7.2.8 | YP_001703073.1 | -
N-acetyl-g-glutamyl-phosphate reductase | N-Acetyl-L-glutamate 5-semialdehyde + NADP+ + Phosphate ⇌ N-Acetyl-L-glutamyl 5-phosphate + H+ + NADPH | cytosol | 1.2.1.38 | YP_001703071.1 | -
Acetylornithine transaminase | N2-Acetyl-L-ornithine + 2-Oxoglutarate ⇌ N-Acetyl-L-glutamate 5-semialdehyde + L-Glutamate | cytosol | 2.6.1.11 | YP_001703074.1 or YP_001705071.1 | -
N-acetylornithine deacetylase | N-Acetyl-L-glutamate 5-semialdehyde + H2O → Acetate + L-Glutamate 5-semialdehyde | cytosol | - | YP_001702837.1 or YP_001703046.1 | -
L-glutamate 5-semialdehyde dehydratase (spontaneous) | L-Glutamate 5-semialdehyde → 1-Pyrroline-5-carboxylate + H+ + H2O | cytosol | - | none (spontaneous) | -
1-pyrroline-5-carboxylate dehydrogenase | 1-Pyrroline-5-carboxylate + 2 H2O + NAD+ → L-Glutamate + H+ + NADH | cytosol | 1.5.1.12 | YP_001702072.1 | -
Glutamate 5-kinase | ATP + L-Glutamate → ADP + L-Glutamate 5-phosphate | cytosol | 2.7.2.11 | YP_001702352.1 | -
Glutamate-5-semialdehyde dehydrogenase | L-Glutamate 5-phosphate + H+ + NADPH → L-Glutamate 5-semialdehyde + NADP+ + Phosphate | cytosol | 1.2.1.41 | YP_001702357.1 | -
Glutamate 5 semialdehyde dehydrogenase | L-Glutamate 5-phosphate + H+ + NADH → L-Glutamate 5-semialdehyde + NAD+ + Phosphate | cytosol | 1.2.1.41 | YP_001702357.1 | -
Pyrroline-5-carboxylate reductase | 1-Pyrroline-5-carboxylate + 2 H+ + NADPH → NADP+ + L-Proline | cytosol | 1.5.1.2 | YP_001704733.1 | -
Proline dehydrogenase | FAD + L-Proline → 1-Pyrroline-5-carboxylate + FADH2 + H+ | cytosol | 1.5.99.8 | YP_001702073.1 | -
Pyrroline-5-carboxylate reductase(nadh) | 1-Pyrroline-5-carboxylate + 2 H+ + NADH → NAD+ + L-Proline | cytosol | 1.5.99.8 | YP_001704733.1 | -
Gamma-hydroxybutyrate dehydrogenase (NADH) | H+ + NADH + Succinic semialdehyde ⇌ Gamma-hydroxybutyrate + NAD+ | cytosol | 1.1.1.61 | YP_001705600.1 | -
Succinate-semialdehyde dehydrogenase (NAD) | H2O + NAD+ + Succinic semialdehyde → 2 H+ + NADH + Succinate | cytosol | 1.2.1.24 | YP_001704935.1 or YP_001705048.1 or (YP_001704201.1 and YP_001704863.1) | -
Succinate-semialdehyde dehydrogenase (NADP) | H2O + NADP+ + Succinic semialdehyde → 2 H+ + NADPH + Succinate | cytosol | 1.2.1.79 | YP_001704201.1 or YP_001704863.1 or YP_001704935.1 or YP_001705048.1 or YP_001705142.1 or YP_001705207.1 or (YP_001704201.1 and YP_001704863.1) | -
Ornithine transaminase | 2-Oxoglutarate + Ornithine → L-Glutamate + L-Glutamate 5-semialdehyde | cytosol | 2.6.1.13 | YP_001703014.1 or YP_001704569.1 | -
Carbamoyl-phosphate synthase (glutamine-hydrolysing) | 2 ATP + L-Glutamine + H2O + Bicarbonate → 2 ADP + Carbamoyl phosphate + L-Glutamate + 2 H+ + Phosphate | cytosol | 6.3.5.5 | YP_001703560.1 or YP_001703561.1 | -

Genes: YP_001704374.1, YP_001704934.1, YP_001705141.1, YP_001704930.1, YP_001705207.1, YP_001705270.1, YP_001703073.1, YP_001703072.1, YP_001703804.1, YP_001702837.1, YP_001703046.1, YP_001703074.1, YP_001705071.1, YP_001703071.1, YP_001703259.1, YP_001703078.1, YP_001703077.1, YP_001703560.1, YP_001703561.1, YP_001702357.1, YP_001705600.1, YP_001702352.1, YP_001703075.1, YP_001703014.1, YP_001704569.1, YP_001702072.1, YP_001704733.1, YP_001702073.1, YP_001704935.1, YP_001705048.1, YP_001704201.1, YP_001704863.1, YP_001705142.1